One subsystem of P2_E9 (Mvgnu/glyclact), a genome-scale metabolic model of an organism or community that the file does not name: 3 reactions.
The model file names no subsystems; reactions are grouped by the subsystem or pathway that their identifiers have in BiGG, VMH, KEGG or MetaCyc, so a group may be only a fragment of its pathway.

1. O45AM
   D-Ornithine -> (2R,4S)-2,4-diaminopentanoate + H+  (cytosol)

2. DOP1
   (2R,4S)-2,4-diaminopentanoate + H2O + NADP+ -> 2-amino-4-oxopentanoate + NADPH + Ammonium  (cytosol)

3. A24T
   2-amino-4-oxopentanoate + CoA -> Acetyl-CoA + D-Alanine  (cytosol)

Subsystem: D-Arginine and D-ornithine metabolism